One subsystem of GCF_019125695.1 (pascalaldo/bigg_models_data), a genome-scale metabolic model of an organism or community that the file does not name: 5 reactions and 13 genes.
The model file names no subsystems; reactions are grouped by the subsystem or pathway that their identifiers have in BiGG, VMH, KEGG or MetaCyc, so a group may be only a fragment of its pathway.

reaction | equation | compartment | EC | gene rule | PMID
Alanyl aminopeptidase (cys-gly) | Cys Gly + H2O -> L-Cysteine + Glycine | cytosol | 3.4.11.1, 3.4.11.2, 3.4.11.23, 3.4.13.-, 3.4.13.18 | CLOINNGCF_019125695_05360 or CLOINNGCF_019125695_07930 or CLOINNGCF_019125695_08060 or (CLOINNGCF_019125695_02355 and CLOINNGCF_019125695_09105) | -
Cysteine Desulfhydrase | L-Cysteine + H2O -> Hydrogen sulfide + Ammonium + Pyruvate | cytosol | 4.4.1.1, 4.4.1.28, 4.4.1.8 | CLOINNGCF_019125695_07030 or CLOINNGCF_019125695_08065 or CLOINNGCF_019125695_12205 or CLOINNGCF_019125695_13335 | -
Cysteine synthase | O-Acetyl-L-serine + Hydrogen sulfide -> Acetate + L-Cysteine + H+ | cytosol | 2.5.1.47, 2.5.1.65 | CLOINNGCF_019125695_00575 or CLOINNGCF_019125695_00765 or CLOINNGCF_019125695_16210 | -
Cysteine desulfurase | L-Cysteine <-> L-Alanine + Sulfur | cytosol | - | CLOINNGCF_019125695_05360 | -
Serine O-acetyltransferase | Acetyl-CoA + L-Serine <-> O-Acetyl-L-serine + CoA | cytosol | 2.3.1.30 | CLOINNGCF_019125695_00580 | -

Genes: CLOINNGCF_019125695_05360, CLOINNGCF_019125695_07930, CLOINNGCF_019125695_08060, CLOINNGCF_019125695_02355, CLOINNGCF_019125695_09105, CLOINNGCF_019125695_07030, CLOINNGCF_019125695_08065, CLOINNGCF_019125695_12205, CLOINNGCF_019125695_13335, CLOINNGCF_019125695_00575, CLOINNGCF_019125695_00765, CLOINNGCF_019125695_16210, CLOINNGCF_019125695_00580

Subsystem: Cysteine Metabolism